Heme and Siroheme Biosynthesis in Tropheryma whipplei str. Twist
Subsystem of Tropheryma whipplei str. Twist SEED model (ModelSEED/ProjectNotebooks), a genome-scale metabolic model of Tropheryma whipplei str. Twist. It holds 8 reactions and 7 genes.

- 4 H+ + UroporphyrinogenI <=> 4 CO2 + CoproporphyrinogenI in the cytosol. Uroporphyrinogen I carboxy-lyase (EC 4.1.1.37), encoded by peg.735.
- 2 5-Aminolevulinate => 2 H2O + H+ + Porphobilinogen in the cytosol. 5-Aminolevulinate hydro-lyase(adding 5-aminolevulinate and (EC 4.2.1.24), encoded by peg.730.
- H2O + 4 Porphobilinogen => 4 NH3 + Hydroxymethylbilane in the cytosol. Porphobilinogen ammonia-lyase (polymerizing) (EC 2.5.1.61), encoded by peg.732.
- Hydroxymethylbilane <=> H2O + UroporphyrinogenIII in the cytosol. Hydroxymethylbilane hydro-lyase(cyclizing) (EC 4.2.1.75), encoded by peg.731.
- 4 H+ + UroporphyrinogenIII <=> 4 CO2 + CoproporphyrinogenIII in the cytosol. Uroporphyrinogen-III carboxy-lyase (EC 4.1.1.37), encoded by peg.735.
- NADPH + H+ + L-Glutamyl-tRNA-Glu <=> NADP + L-Glutamate1-semialdehyde + tRNA-Glu in the cytosol. L-glutamate-semialdehyde: NADP+ (EC 1.2.1.70), encoded by peg.736.
- 5-Aminolevulinate <=> L-Glutamate1-semialdehyde in the cytosol. (S)-4-Amino-5-oxopentanoate 4,5-aminomutase (EC 5.4.3.8), encoded by peg.729.
- Protoporphyrin + Fe2+ <=> Heme + 2 H+ in the cytosol. Protoporphyrin ferro-lyase (EC 4.99.1.1), encoded by peg.733.